One subsystem of SRR9219922.asm1 (Gibbons-Lab/2021_microbiome_course_data), a genome-scale metabolic model of an organism or community that the file does not name: 11 reactions and 16 genes.
The model file names no subsystems; reactions are grouped by the subsystem or pathway that their identifiers have in BiGG, VMH, KEGG or MetaCyc, so a group may be only a fragment of its pathway.

- 4-Hydroxy-L-threonine <=> Glycolaldehyde + Glycine in the cytosol. 4-hydroxy-L-threonine aldolase, no gene assigned.
- L-Serine + 5,6,7,8-Tetrahydrofolate <=> Glycine + H2O + 5,10-Methylenetetrahydrofolate in the cytosol. Glycine hydroxymethyltransferase, reversible (EC 2.1.2.1), encoded by k141_371_13. Rhea 15481, 15482; KEGG R00945; MetaNetX MNXR100142.
- (S)-2-Hydroxyglutarate + NAD+ <=> 2-Oxoglutarate + H+ + NADH in the cytosol. (S)-alpha-hydroxyglutarate dehydrogenase (EC 1.1.1.272, 1.1.1.399), encoded by k141_374_16. MetaNetX MNXR95630.
- ATP + (R)-Glycerate => D-Glycerate 2-phosphate + ADP + H+ in the cytosol. Glycerate kinase (EC 2.7.1.165, 2.7.1.31), encoded by k141_212_24 or k141_398_27. Rhea 27377, 27378; KEGG R08572; MetaNetX MNXR100329.
- L-Aspartate 4-semialdehyde + H+ + NADH => L-Homoserine + NAD+ in the cytosol. Homoserine dehydrogenase  NADH   irreversible (EC 1.1.1.3), encoded by k141_317_58. Rhea 15757, 15758; KEGG R01773; MetaNetX MNXR100735.
- 3-Phospho-D-glycerate + NAD+ => 3-Phosphohydroxypyruvate + H+ + NADH in the cytosol. Phosphoglycerate dehydrogenase (EC 1.1.1.95), encoded by k141_118_9 or k141_293_20 or k141_374_16 or (k141_118_9 and k141_374_16). Rhea 12641, 12642; KEGG R01513; MetaNetX MNXR102527.
- 3-Phosphohydroxypyruvate + L-Glutamate => 2-Oxoglutarate + O-Phospho-L-serine in the cytosol. Phosphoserine transaminase (EC 2.6.1.52), encoded by k141_374_17. Rhea 14329, 14330; KEGG R04173; MetaNetX MNXR103225.
- H2O + O-Phospho-L-serine => Phosphate + L-Serine in the cytosol. Phosphoserine phosphatase (L-serine) (EC 3.1.3.3), encoded by k141_102_25 or k141_348_34. Rhea 21208, 21209; KEGG R00582; MetaNetX MNXR103260.
- L-Serine => Ammonium + Pyruvate in the cytosol. L-serine deaminase (EC 4.3.1.15, 4.3.1.17, 4.3.1.19), encoded by k141_31_33 or k141_348_8 or (k141_31_32 and k141_31_33). Rhea 19169, 19170; KEGG R00220, R00223; MetaNetX MNXR104339.
- D-Serine => Ammonium + Pyruvate in the cytosol. D-serine deaminase (EC 4.3.1.18), encoded by k141_31_33. Rhea 13977, 13978; KEGG R00221; MetaNetX MNXR104338.
- NAD+ + L-Threonine => L-2-Amino-3-oxobutanoate + H+ + NADH in the cytosol. L-threonine dehydrogenase (EC 1.1.1.103), encoded by k141_187_13 or k141_250_18 or k141_398_9. Rhea 13161, 13162; KEGG R01465; MetaNetX MNXR103402.

Genes: k141_374_16, k141_371_13, k141_212_24, k141_398_27, k141_317_58, k141_118_9, k141_293_20, k141_374_17, k141_102_25, k141_348_34, k141_31_33, k141_348_8, k141_31_32, k141_187_13, k141_250_18, k141_398_9

Subsystem: Glycine and Serine Metabolism